One subsystem of ecMouseGEM (ecModels, model), a genome-scale metabolic model of an organism that the file does not name: 29 reactions and 1 gene.

- [ACP] + propanoyl-CoA + 5.0413e-07 prot_P19096 → CoA + propanoyl-[ACP] in the cytosol. (No1), encoded by Fasn.
- H+ + malonyl-[ACP] + propanoyl-[ACP] + 5.0413e-07 prot_P19096 → [ACP] + 3-oxopentanoyl-[ACP] + CO2 in the cytosol. (No1), encoded by Fasn.
- 3-oxopentanoyl-[ACP] + H+ + NADPH + 3.8052e-06 prot_P19096 → 3-hydroxypentanoyl-[ACP] + NADP+ in the cytosol. (No1), encoded by Fasn.
- 3-hydroxypentanoyl-[ACP] + 5.0413e-07 prot_P19096 → (2E)-pentenoyl-[ACP] + H2O in the cytosol. (No1), encoded by Fasn.
- (2E)-pentenoyl-[ACP] + H+ + NADPH + 3.8052e-06 prot_P19096 → NADP+ + pentanoyl-[ACP] in the cytosol. (No1), encoded by Fasn.
- H+ + malonyl-[ACP] + pentanoyl-[ACP] + 5.0413e-07 prot_P19096 → [ACP] + 3-oxoheptanoyl-[ACP] + CO2 in the cytosol. (No1), encoded by Fasn.
- 3-oxoheptanoyl-[ACP] + H+ + NADPH + 3.8052e-06 prot_P19096 → 3-hydroxyheptanoyl-[ACP] + NADP+ in the cytosol. (No1), encoded by Fasn.
- 3-hydroxyheptanoyl-[ACP] + 5.0413e-07 prot_P19096 → (2E)-heptenoyl-[ACP] + H2O in the cytosol. (No1), encoded by Fasn.
- (2E)-heptenoyl-[ACP] + H+ + NADPH + 3.8052e-06 prot_P19096 → heptanoyl-[ACP] + NADP+ in the cytosol. (No1), encoded by Fasn.
- H+ + heptanoyl-[ACP] + malonyl-[ACP] + 5.0413e-07 prot_P19096 → [ACP] + 3-oxononanoyl-[ACP] + CO2 in the cytosol. (No1), encoded by Fasn.
- 3-oxononanoyl-[ACP] + H+ + NADPH + 3.8052e-06 prot_P19096 → 3-hydroxynonanoyl-[ACP] + NADP+ in the cytosol. (No1), encoded by Fasn.
- 3-hydroxynonanoyl-[ACP] + 5.0413e-07 prot_P19096 → (2E)-nonenoyl-[ACP] + H2O in the cytosol. (No1), encoded by Fasn.
- (2E)-nonenoyl-[ACP] + H+ + NADPH + 3.8052e-06 prot_P19096 → NADP+ + nonanoyl-[ACP] in the cytosol. (No1), encoded by Fasn.
- H+ + malonyl-[ACP] + nonanoyl-[ACP] + 5.0413e-07 prot_P19096 → [ACP] + 3-oxoundecanoyl-[ACP] + CO2 in the cytosol. (No1), encoded by Fasn.
- 3-oxoundecanoyl-[ACP] + H+ + NADPH + 3.8052e-06 prot_P19096 → 3-hydroxyundecanoyl-[ACP] + NADP+ in the cytosol. (No1), encoded by Fasn.
- 3-hydroxyundecanoyl-[ACP] + 5.0413e-07 prot_P19096 → (2E)-undecenoyl-[ACP] + H2O in the cytosol. (No1), encoded by Fasn.
- (2E)-undecenoyl-[ACP] + H+ + NADPH + 3.8052e-06 prot_P19096 → NADP+ + undecanoyl-[ACP] in the cytosol. (No1), encoded by Fasn.
- H+ + malonyl-[ACP] + undecanoyl-[ACP] + 5.0413e-07 prot_P19096 → [ACP] + 3-oxotridecanoyl-[ACP] + CO2 in the cytosol. (No1), encoded by Fasn.
- 3-oxotridecanoyl-[ACP] + H+ + NADPH + 3.8052e-06 prot_P19096 → 3-hydroxytridecanoyl-[ACP] + NADP+ in the cytosol. (No1), encoded by Fasn.
- 3-hydroxytridecanoyl-[ACP] + 5.0413e-07 prot_P19096 → (2E)-tridecenoyl-[ACP] + H2O in the cytosol. (No1), encoded by Fasn.
- (2E)-tridecenoyl-[ACP] + H+ + NADPH + 3.8052e-06 prot_P19096 → NADP+ + tridecanoyl-[ACP] in the cytosol. (No1), encoded by Fasn.
- H+ + malonyl-[ACP] + tridecanoyl-[ACP] + 5.0413e-07 prot_P19096 → [ACP] + 3-oxopentadecanoyl-[ACP] + CO2 in the cytosol. (No1), encoded by Fasn.
- 3-oxopentadecanoyl-[ACP] + H+ + NADPH + 3.8052e-06 prot_P19096 → 3-hydroxypentadecanoyl-[ACP] + NADP+ in the cytosol. (No1), encoded by Fasn.
- 3-hydroxypentadecanoyl-[ACP] + 5.0413e-07 prot_P19096 → (2E)-pentadecenoyl-[ACP] + H2O in the cytosol. (No1), encoded by Fasn.
- (2E)-pentadecenoyl-[ACP] + H+ + NADPH + 3.8052e-06 prot_P19096 → NADP+ + pentadecanoyl-[ACP] in the cytosol. (No1), encoded by Fasn.
- H+ + malonyl-[ACP] + pentadecanoyl-[ACP] + 5.0413e-07 prot_P19096 → [ACP] + 3-oxoheptadecanoyl-[ACP] + CO2 in the cytosol. (No1), encoded by Fasn.
- 3-oxoheptadecanoyl-[ACP] + H+ + NADPH + 3.8052e-06 prot_P19096 → 3-hydroxyheptadecanoyl-[ACP] + NADP+ in the cytosol. (No1), encoded by Fasn.
- 3-hydroxyheptadecanoyl-[ACP] + 5.0413e-07 prot_P19096 → (2E)-heptadecenoyl-[ACP] + H2O in the cytosol. (No1), encoded by Fasn.
- (2E)-heptadecenoyl-[ACP] + H+ + NADPH + 3.8052e-06 prot_P19096 → heptadecanoyl-[ACP] + NADP+ in the cytosol. (No1), encoded by Fasn.

Subsystem: Fatty acid biosynthesis (odd-chain)